One subsystem of AGORA2 Mycobacterium abscessus 6G 0212, a genome-scale metabolic model of Mycobacterium abscessus 6G 0212, version 2.01: 24 reactions and 19 genes.
Reactions are grouped by the subsystem they have in other AGORA2 strains.

1. 4-amino-4-deoxychorismate synthase, EC 2.6.1.85
   chorismate + L-glutamine => 4-amino-4-deoxychorismate + L-glutamate  (cytoplasm)
   Genes: 1001739.3.1173_22.peg or 1001739.3.5091_21.peg

2. 4-aminobenzoate synthase, EC 4.1.3.38
   4-amino-4-deoxychorismate => 4-Aminobenzoate + H+ + Pyruvate  (cytoplasm)
   Genes: 1001739.3.702.peg

3. dihydropteroate synthase, EC 2.5.1.15
   2-Amino-4-hydroxy-6-hydroxymethyl-7,8-dihydropteridine + 4-Aminobenzoate => Dihydropteroate + H2O  (cytoplasm)
   Genes: HJ90_RS22170

4. dihydrofolate synthase, EC 6.3.2.12
   ATP + Dihydropteroate + L-glutamate => ADP + 7,8-Dihydrofolate + H+ + phosphate  (cytoplasm)
   Genes: 1001739.3.1654_11_19.peg

5. dihydrofolate reductase, EC 1.5.1.3
   7,8-Dihydrofolate + NADP+ <=> Folate + NADPH  (cytoplasm)
   Genes: HJ90_RS09445

6. Dihydrofolate Reductase, EC 1.5.1.3
   7,8-Dihydrofolate + H+ + NADPH <=> NADP+ + 5,6,7,8-Tetrahydrofolate  (cytoplasm)
   Genes: 1001739.3.3149_12.peg

7. TetrahydrofolateL-glutamate gamma-ligase (ADP-forming), EC 6.3.2.17
   ATP + L-glutamate + 5,6,7,8-Tetrahydrofolate => ADP + H+ + phosphate + Tetrahydrofolyl-[Glu](2)  (cytoplasm)
   Genes: 1001739.3.1654_11_19.peg

8. dihydropteroate synthase, EC 2.5.1.15
   2-Amino-4-hydroxy-6-hydroxymethyl-7,8-dihydropteridine diphosphate + 4-Aminobenzoate => Dihydropteroate + Diphosphate  (cytoplasm)
   Genes: 1001739.3.508.peg

9. Folylpolyglutamate Synthetase (10Fthf), EC 6.3.2.17
   10-Formyltetrahydrofolate + ATP + 4 L-glutamate => 10-formyltetrahydrofolate-[Glu](5) + ADP + 3 H2O + H+ + phosphate  (cytoplasm)
   Genes: HJ90_RS16565 and HJ90_RS16565

10. alkaline phosphatase (Dihydroneopterin), EC 3.1.3.1
   7,8-dihydroneopterin 3-triphosphate(4-) + 3 H2O => Dihydroneopterin + 2 H+ + 3 phosphate  (cytoplasm)
   Genes: HJ90_RS24385

11. dihydroneopterin aldolase, EC 4.1.2.25
   Dihydroneopterin => 2-Amino-4-hydroxy-6-hydroxymethyl-7,8-dihydropteridine + glycolaldehyde  (cytoplasm)
   Genes: 1001739.3.509_7.peg

12. 2-amino-4-hydroxy-6-hydroxymethyldihydropteridine diphosphokinase, EC 2.7.6.3
   2-Amino-4-hydroxy-6-hydroxymethyl-7,8-dihydropteridine + ATP => 2-Amino-4-hydroxy-6-hydroxymethyl-7,8-dihydropteridine diphosphate + AMP + H+  (cytoplasm)
   Genes: 1001739.3.510.peg

13. Meso-diaminopimelate D-dehydrogenase, EC 1.4.1.16
   meso-2,6-Diaminoheptanedioate + H2O + NADP+ <=> H+ + L-2-Amino-6-oxopimelate + NADPH + Ammonium  (cytoplasm)
   Genes: 1001739.3.1205.peg or 1001739.3.1482.peg

14. Dihydroneopterin triphosphate pyrophosphatase, EC 3.6.1.-
   7,8-dihydroneopterin 3-triphosphate(4-) + H2O => Dihydroneopterin monophosphate + H+ + Diphosphate  (cytoplasm)

15. Dihydroneopterin monophosphate dephosphorylase, EC 3.6.1.-
   Dihydroneopterin monophosphate + H2O => Dihydroneopterin + phosphate  (cytoplasm)

16. 5-Formethyltetrahydrofolate Cyclo-Ligase, EC 6.3.3.2
   5-formyltetrahydrofolate(2-) + ATP => ADP + 5,10-Methenyltetrahydrofolate + phosphate  (cytoplasm)
   Genes: HJ90_RS19490

17. Methenyltetrahydrofolate Cyclohydrolase, EC 3.5.4.9
   H2O + 5,10-Methenyltetrahydrofolate <=> 10-Formyltetrahydrofolate + H+  (cytoplasm)
   Genes: HJ90_RS06440 and HJ90_RS06440

18. formyltetrahydrofolate deformylase, EC 3.5.1.10
   10-Formyltetrahydrofolate + H2O => Formate + H+ + 5,6,7,8-Tetrahydrofolate  (cytoplasm)
   Genes: HJ90_RS18065

19. Methylenetetrahydrofolate Dehydrogenase (NADP), EC 1.5.1.5
   5,10-Methylenetetrahydrofolate + NADP+ <=> 5,10-Methenyltetrahydrofolate + NADPH  (cytoplasm)
   Genes: HJ90_RS06440 and HJ90_RS06440

20. methylenetetrahydrofolate reductase NADPH2, EC 1.5.1.20
   5-Methyltetrahydrofolate + NADP+ <=> 2 H+ + 5,10-Methylenetetrahydrofolate + NADPH  (cytoplasm)
   Genes: HJ90_RS14775

21. GTP 7, 8-8, 9-Dihydrolase, EC 3.5.4.16
   GTP + H2O => Formamidopyrimidine nucleoside triphosphate  (cytoplasm)
   Genes: HJ90_RS22175

22. Formamidopyrimidine Nucleoside Triphosphate 7, 8-8, 9-Dihydrolase, EC 3.5.4.16
   Formamidopyrimidine nucleoside triphosphate + H2O => 2,5-Diaminopyrimidine nucleoside triphosphate + Formate + H+  (cytoplasm)
   Genes: HJ90_RS22175

23. GTP 7, 8-8, 9-Dihydrolase, EC 3.5.4.16
   2,5-Diaminopyrimidine nucleoside triphosphate => 2,5-Diamino-6-(5-triphosphoryl-3,4-trihydroxy-2-oxopentyl)- amino-4-oxopyrimidine  (cytoplasm)
   Genes: HJ90_RS22175

24. 2-Amino-4-Hydroxy-6- (Erythro-1, 2, 3-Trihydroxypropyl) Dihydropteridine Triphosphate 7, 8-8, 9-Dihydrolase, EC 3.5.4.16
   7,8-dihydroneopterin 3-triphosphate(4-) + H2O => 2,5-Diamino-6-(5-triphosphoryl-3,4-trihydroxy-2-oxopentyl)- amino-4-oxopyrimidine  (cytoplasm)
   Genes: HJ90_RS22175

Genes: 1001739.3.702.peg, 1001739.3.1173_22.peg, 1001739.3.5091_21.peg, HJ90_RS24385, 1001739.3.1205.peg, 1001739.3.1482.peg, HJ90_RS09445, 1001739.3.3149_12.peg, 1001739.3.1654_11_19.peg, 1001739.3.509_7.peg, HJ90_RS22170, 1001739.3.508.peg, HJ90_RS16565, HJ90_RS19490, HJ90_RS18065, 1001739.3.510.peg, HJ90_RS14775, HJ90_RS06440, HJ90_RS22175

Subsystem: Folate metabolism